A KEGG organism pathway
Organism: Shewanella vesiculosa (Prokaryotes > Bacteria > other Gammaproteobacteria > Shewanella)
Derived from the reference map by orthology, which does not show that the pathway is active here.
Only part of this genome's gene assignments is listed here. (part 2 of 6)

Reaction sequence 9 (genes listed for only part of it):
9) meso-2,6-Diaminoheptanedioate <=> L-Lysine. Reaction R00451.

Reaction sequence 10:
1) D-Fructose 6-phosphate <=> D-Glucosamine 6-phosphate. L-Glutamine + D-Fructose 6-phosphate <=> L-Glutamate + D-Glucosamine 6-phosphate (R00768, EC 2.6.1.16). Catalysed by glutamine---fructose-6-phosphate transaminase (isomerizing): KDH10_000046, glmS (KDH10_003078).
2) D-Glucosamine 6-phosphate <=> alpha-D-Glucosamine 1-phosphate. alpha-D-Glucosamine 1-phosphate <=> D-Glucosamine 6-phosphate (R02060, EC 5.4.2.10). Catalysed by phosphoglucosamine mutase: glmM (KDH10_000103), glmM (KDH10_001987).
3) alpha-D-Glucosamine 1-phosphate <=> N-Acetyl-alpha-D-glucosamine 1-phosphate. Acetyl-CoA + alpha-D-Glucosamine 1-phosphate <=> CoA + N-Acetyl-alpha-D-glucosamine 1-phosphate (R05332, EC 2.3.1.157). Catalysed by bifunctional UDP-N-acetylglucosamine pyrophosphorylase / glucosamine-1-phosphate N-acetyltransferase: glmU (KDH10_003075).
4) N-Acetyl-alpha-D-glucosamine 1-phosphate <=> UDP-N-acetyl-alpha-D-glucosamine. UTP + N-Acetyl-alpha-D-glucosamine 1-phosphate <=> Diphosphate + UDP-N-acetyl-alpha-D-glucosamine (R00416, EC 2.7.7.23). Catalysed by bifunctional UDP-N-acetylglucosamine pyrophosphorylase / glucosamine-1-phosphate N-acetyltransferase: glmU.
5) UDP-N-acetyl-alpha-D-glucosamine <=> UDP-N-acetyl-3-(1-carboxyvinyl)-D-glucosamine. Phosphoenolpyruvate + UDP-N-acetyl-alpha-D-glucosamine <=> UDP-N-acetyl-3-(1-carboxyvinyl)-D-glucosamine + Orthophosphate (R00660, EC 2.5.1.7). Catalysed by UDP-N-acetylglucosamine 1-carboxyvinyltransferase: murA (KDH10_003681).
6) UDP-N-acetyl-3-(1-carboxyvinyl)-D-glucosamine <=> UDP-N-acetylmuramate. UDP-N-acetylmuramate + NAD+ <=> UDP-N-acetyl-3-(1-carboxyvinyl)-D-glucosamine + NADH + H+ (R03191, EC 1.3.1.98). Catalysed by UDP-N-acetylmuramate dehydrogenase: murB (KDH10_002915). Alternatively: UDP-N-acetylmuramate + NADP+ <=> UDP-N-acetyl-3-(1-carboxyvinyl)-D-glucosamine + NADPH + H+ (R03192, EC 1.3.1.98). Catalysed by UDP-N-acetylmuramate dehydrogenase: murB.

Reaction sequence 11:
1) Chorismate <=> Anthranilate. Chorismate + Ammonia <=> Anthranilate + Pyruvate + H2O (R00985, EC 4.1.3.27). Catalysed by anthranilate synthase component I: KDH10_000456; anthranilate synthase component II: KDH10_000455. Alternatively: Chorismate + L-Glutamine <=> Anthranilate + Pyruvate + L-Glutamate (R00986, EC 4.1.3.27). Catalysed by anthranilate synthase component I: KDH10_000456; anthranilate synthase component II: KDH10_000455.
2) Anthranilate <=> N-(5-Phospho-D-ribosyl)anthranilate. N-(5-Phospho-D-ribosyl)anthranilate + Diphosphate <=> Anthranilate + 5-Phospho-alpha-D-ribose 1-diphosphate (R01073, EC 2.4.2.18). Catalysed by anthranilate phosphoribosyltransferase: trpD (KDH10_000454).
3) N-(5-Phospho-D-ribosyl)anthranilate <=> 1-(2-Carboxyphenylamino)-1-deoxy-D-ribulose 5-phosphate (R03509, EC 5.3.1.24). Catalysed by indole-3-glycerol phosphate synthase / phosphoribosylanthranilate isomerase: trpCF (KDH10_000453).
4) 1-(2-Carboxyphenylamino)-1-deoxy-D-ribulose 5-phosphate <=> Indoleglycerol phosphate. 1-(2-Carboxyphenylamino)-1-deoxy-D-ribulose 5-phosphate <=> Indoleglycerol phosphate + CO2 + H2O (R03508, EC 4.1.1.48). Catalysed by indole-3-glycerol phosphate synthase / phosphoribosylanthranilate isomerase: trpCF.
5) Indoleglycerol phosphate <=> L-Tryptophan. L-Serine + Indoleglycerol phosphate <=> L-Tryptophan + D-Glyceraldehyde 3-phosphate + H2O (R02722, EC 4.2.1.20). Catalysed by tryptophan synthase alpha chain: trpA (KDH10_000451); tryptophan synthase beta chain: trpB (KDH10_000452).

Reaction sequence 12:
1) Acetyl-CoA + Oxaloacetate <=> Citrate. Reaction R00351 (prpC), as in step 1 of reaction sequence 3.
2) Citrate <=> cis-Aconitate. Reaction R01325 (acnA, acnB), as in step 2 of reaction sequence 3.
3) cis-Aconitate <=> Isocitrate. Reaction R01900 (acnA, acnB), as in step 2 of reaction sequence 3.
4) Isocitrate <=> Glyoxylate. Isocitrate <=> Succinate + Glyoxylate (R00479, EC 4.1.3.1). Catalysed by isocitrate/methylisocitrate lyase: aceA (KDH10_001817).
5) Acetyl-CoA + Glyoxylate <=> (S)-Malate. (S)-Malate + CoA <=> Acetyl-CoA + H2O + Glyoxylate (R00472, EC 2.3.3.9). Catalysed by malate synthase: KDH10_001818.
6) (S)-Malate <=> Oxaloacetate. Reaction R00342 (mdh), as in step 10 of reaction sequence 3.

Reaction sequence 13 (genes listed for only part of it):
1) Chorismate <=> 4-Hydroxybenzoate. Reaction R01302.
2) 4-Hydroxybenzoate + all-trans-Polyprenyl diphosphate <=> 4-Hydroxy-3-polyprenylbenzoate. all-trans-Polyprenyl diphosphate + 4-Hydroxybenzoate <=> 4-Hydroxy-3-polyprenylbenzoate + Diphosphate (R05000, EC 2.5.1.39). Catalysed by 4-hydroxybenzoate polyprenyltransferase: ubiA (KDH10_003652).
3) 4-Hydroxy-3-polyprenylbenzoate <=> 2-Polyprenylphenol. 2-Polyprenylphenol + CO2 <=> 4-Hydroxy-3-polyprenylbenzoate (R04985, EC 4.1.1.98). Catalysed by 4-hydroxy-3-polyprenylbenzoate decarboxylase: ubiD (KDH10_003658); flavin prenyltransferase: KDH10_002414.
4) 2-Polyprenylphenol <=> 2-Polyprenyl-6-hydroxyphenol. Reaction R08768.
5) 2-Polyprenyl-6-hydroxyphenol <=> 2-Polyprenyl-6-methoxyphenol. 2-Polyprenyl-6-hydroxyphenol + S-Adenosyl-L-methionine <=> 2-Polyprenyl-6-methoxyphenol + S-Adenosyl-L-homocysteine (R08769, EC 2.1.1.222). Catalysed by 2-polyprenyl-6-hydroxyphenyl methylase / 3-demethylubiquinone-9 3-methyltransferase: ubiG (KDH10_001100).
6) 2-Polyprenyl-6-methoxyphenol <=> 2-Methoxy-6-all-trans-polyprenyl-1,4-benzoquinol. 2-Polyprenyl-6-methoxyphenol + Oxygen <=> 2-Methoxy-6-all-trans-polyprenyl-1,4-benzoquinol + H2O (R12658, EC 1.14.13.-). Catalysed by 2-octaprenyl-6-methoxyphenol hydroxylase: ubiH (KDH10_002302).
7) 2-Methoxy-6-all-trans-polyprenyl-1,4-benzoquinol <=> 5-Methoxy-2-methyl-3-(all-trans-polyprenyl)benzene-1,4-diol. S-Adenosyl-L-methionine + 2-Methoxy-6-all-trans-polyprenyl-1,4-benzoquinol <=> S-Adenosyl-L-homocysteine + 5-Methoxy-2-methyl-3-(all-trans-polyprenyl)benzene-1,4-diol (R09737, EC 2.1.1.201). Catalysed by demethylmenaquinone methyltransferase / 2-methoxy-6-polyprenyl-1,4-benzoquinol methylase: ubiE (KDH10_002543).
8) 5-Methoxy-2-methyl-3-(all-trans-polyprenyl)benzene-1,4-diol <=> 3-Demethylubiquinol. Reaction R12067.
9) 3-Demethylubiquinol <=> Ubiquinol. S-Adenosyl-L-methionine + 3-Demethylubiquinol <=> S-Adenosyl-L-homocysteine + Ubiquinol (R12657, EC 2.1.1.64). Catalysed by 2-polyprenyl-6-hydroxyphenyl methylase / 3-demethylubiquinone-9 3-methyltransferase: ubiG.

Reaction sequence 14 (genes listed for only part of it):
1) D-Erythrose 4-phosphate <=> 4-Phospho-D-erythronate. D-Erythrose 4-phosphate + NAD+ + H2O <=> 4-Phospho-D-erythronate + NADH + H+ (R01825, EC 1.2.1.72). Catalysed by D-erythrose 4-phosphate dehydrogenase: epd (KDH10_003862).
2) 4-Phospho-D-erythronate <=> 2-Oxo-3-hydroxy-4-phosphobutanoate. Reaction R04210.
3) 2-Oxo-3-hydroxy-4-phosphobutanoate <=> O-Phospho-4-hydroxy-L-threonine. O-Phospho-4-hydroxy-L-threonine + 2-Oxoglutarate <=> 2-Oxo-3-hydroxy-4-phosphobutanoate + L-Glutamate (R05085, EC 2.6.1.52). Catalysed by phosphoserine aminotransferase: serC (KDH10_001098).
4) O-Phospho-4-hydroxy-L-threonine <=> 2-Amino-3-oxo-4-phosphonooxybutyrate. O-Phospho-4-hydroxy-L-threonine + NAD+ <=> 2-Amino-3-oxo-4-phosphonooxybutyrate + NADH + H+ (R05681, EC 1.1.1.262). Catalysed by 4-hydroxythreonine-4-phosphate dehydrogenase: pdxA (KDH10_003981).
5) 2-Amino-3-oxo-4-phosphonooxybutyrate <=> 3-Amino-2-oxopropyl phosphate. 2-Amino-3-oxo-4-phosphonooxybutyrate <=> 3-Amino-2-oxopropyl phosphate + CO2 (R07406, EC 1.1.1.262). Catalysed by 4-hydroxythreonine-4-phosphate dehydrogenase: pdxA.
6) 3-Amino-2-oxopropyl phosphate <=> Pyridoxine phosphate. 3-Amino-2-oxopropyl phosphate + 1-Deoxy-D-xylulose 5-phosphate <=> Pyridoxine phosphate + Orthophosphate + 2 H2O (R05838, EC 2.6.99.2). Catalysed by pyridoxine 5-phosphate synthase: pdxJ (KDH10_004123).
7) Pyridoxine phosphate <=> Pyridoxal phosphate. Pyridoxine phosphate + Oxygen <=> Hydrogen peroxide + Pyridoxal phosphate (R00278, EC 1.4.3.5). Catalysed by pyridoxamine 5'-phosphate oxidase: pdxH (KDH10_001252).

Reaction sequence 15:
1) Sedoheptulose 7-phosphate <=> D-glycero-beta-D-manno-Heptose 7-phosphate (R05645, EC 5.3.1.28). Catalysed by D-sedoheptulose 7-phosphate isomerase: KDH10_002640.
2) D-glycero-beta-D-manno-Heptose 7-phosphate <=> D-glycero-beta-D-manno-Heptose 1,7-bisphosphate. ATP + D-glycero-beta-D-manno-Heptose 7-phosphate <=> ADP + D-glycero-beta-D-manno-Heptose 1,7-bisphosphate (R05646, EC 2.7.1.167). Catalysed by D-beta-D-heptose 7-phosphate kinase / D-beta-D-heptose 1-phosphate adenosyltransferase: hldE (KDH10_002351).
3) D-glycero-beta-D-manno-Heptose 1,7-bisphosphate <=> D-glycero-beta-D-manno-Heptose 1-phosphate. D-glycero-beta-D-manno-Heptose 1,7-bisphosphate + H2O <=> D-glycero-beta-D-manno-Heptose 1-phosphate + Orthophosphate (R05647, EC 3.1.3.82). Catalysed by D-glycero-D-manno-heptose 1,7-bisphosphate phosphatase: gmhB (KDH10_001348).
4) D-glycero-beta-D-manno-Heptose 1-phosphate <=> ADP-D-glycero-beta-D-manno-heptose. ATP + D-glycero-beta-D-manno-Heptose 1-phosphate <=> Diphosphate + ADP-D-glycero-beta-D-manno-heptose (R05644, EC 2.7.7.70). Catalysed by D-beta-D-heptose 7-phosphate kinase / D-beta-D-heptose 1-phosphate adenosyltransferase: hldE.
5) ADP-D-glycero-beta-D-manno-heptose <=> ADP-L-glycero-beta-D-manno-heptose (R05176, EC 5.1.3.20). Catalysed by ADP-L-glycero-D-manno-heptose 6-epimerase: rfaD (KDH10_003187).

Reaction sequence 16:
1) beta-D-Glucose 6-phosphate <=> D-Glucono-1,5-lactone 6-phosphate. beta-D-Glucose 6-phosphate + NADP+ <=> D-Glucono-1,5-lactone 6-phosphate + NADPH + H+ (R02736, EC 1.1.1.363, 1.1.1.49). Catalysed by glucose-6-phosphate 1-dehydrogenase: zwf (KDH10_000861). Alternatively: beta-D-Glucose 6-phosphate + NAD+ <=> D-Glucono-1,5-lactone 6-phosphate + NADH + H+ (R10907, EC 1.1.1.363). Catalysed by glucose-6-phosphate 1-dehydrogenase: zwf.
2) D-Glucono-1,5-lactone 6-phosphate <=> 6-Phospho-D-gluconate. D-Glucono-1,5-lactone 6-phosphate + H2O <=> 6-Phospho-D-gluconate (R02035, EC 3.1.1.31). Catalysed by 6-phosphogluconolactonase: pgl (KDH10_000862).
3) 6-Phospho-D-gluconate <=> D-Ribulose 5-phosphate. 6-Phospho-D-gluconate + NADP+ <=> D-Ribulose 5-phosphate + CO2 + NADPH + H+ (R01528, EC 1.1.1.44). Catalysed by 6-phosphogluconate dehydrogenase: gndA (KDH10_000194). Alternatively: 6-Phospho-D-gluconate + NAD+ <=> D-Ribulose 5-phosphate + CO2 + NADH + H+ (R10221, EC 1.1.1.343). Catalysed by 6-phosphogluconate dehydrogenase: gndA.

Reaction sequence 17:
1) Pimeloyl-[acyl-carrier protein] <=> 8-Amino-7-oxononanoate. Pimeloyl-[acyl-carrier protein] + L-Alanine <=> 8-Amino-7-oxononanoate + Acyl-carrier protein + CO2 (R10124, EC 2.3.1.47). Catalysed by 8-amino-7-oxononanoate synthase: KDH10_000511.
2) New starting compound: Pimeloyl-CoA <=> 8-Amino-7-oxononanoate. Pimeloyl-CoA + L-Alanine <=> 8-Amino-7-oxononanoate + CoA + CO2 (R03210, EC 2.3.1.47). Catalysed by 8-amino-7-oxononanoate synthase: KDH10_000511.
3) 8-Amino-7-oxononanoate <=> 7,8-Diaminononanoate. S-Adenosyl-L-methionine + 8-Amino-7-oxononanoate <=> S-Adenosyl-4-methylthio-2-oxobutanoate + 7,8-Diaminononanoate (R03231, EC 2.6.1.62). Catalysed by adenosylmethionine---8-amino-7-oxononanoate aminotransferase: bioA (KDH10_000509).
4) 7,8-Diaminononanoate <=> Dethiobiotin. ATP + 7,8-Diaminononanoate + CO2 <=> ADP + Orthophosphate + Dethiobiotin (R03182, EC 6.3.3.3). Catalysed by dethiobiotin synthetase: bioD (KDH10_000513).
5) Dethiobiotin <=> Biotin. Dethiobiotin + Sulfur donor + 2 S-Adenosyl-L-methionine + 2 e- + 2 H+ <=> Biotin + 2 L-Methionine + 2 5'-Deoxyadenosine (R01078, EC 2.8.1.6). Catalysed by biotin synthase: bioB (KDH10_000510).

Reaction sequence 18 (genes listed for only part of it):
1) Pantothenate <=> D-4'-Phosphopantothenate. Reaction R03018.
2) D-4'-Phosphopantothenate <=> (R)-4'-Phosphopantothenoyl-L-cysteine. CTP + D-4'-Phosphopantothenate + L-Cysteine <=> CMP + Diphosphate + (R)-4'-Phosphopantothenoyl-L-cysteine (R04231, EC 6.3.2.5). Catalysed by phosphopantothenoylcysteine decarboxylase / phosphopantothenate---cysteine ligase: coaBC (KDH10_003320).
3) (R)-4'-Phosphopantothenoyl-L-cysteine <=> Pantetheine 4'-phosphate. (R)-4'-Phosphopantothenoyl-L-cysteine <=> Pantetheine 4'-phosphate + CO2 (R03269, EC 4.1.1.36). Catalysed by phosphopantothenoylcysteine decarboxylase / phosphopantothenate---cysteine ligase: coaBC.
4) Pantetheine 4'-phosphate <=> Dephospho-CoA. ATP + Pantetheine 4'-phosphate <=> Diphosphate + Dephospho-CoA (R03035, EC 2.7.7.3). Catalysed by pantetheine-phosphate adenylyltransferase: coaD (KDH10_003190).
5) Dephospho-CoA <=> CoA. ATP + Dephospho-CoA <=> ADP + CoA (R00130, EC 2.7.1.24). Catalysed by dephospho-CoA kinase: coaE (KDH10_003370).

Reaction sequence 19:
1) Glycine + Lipoylprotein <=> [Protein]-S8-aminomethyldihydrolipoyllysine + CO2 (R03425, EC 1.4.4.2). Catalysed by glycine cleavage system P protein (glycine dehydrogenase): gcvP (KDH10_002298).
2) [Protein]-S8-aminomethyldihydrolipoyllysine + Tetrahydrofolate <=> Dihydrolipoylprotein + 5,10-Methylenetetrahydrofolate + Ammonia (R04125, EC 2.1.2.10). Catalysed by glycine cleavage system T protein (aminomethyltransferase): gcvT (KDH10_002300).
3) Dihydrolipoylprotein <=> Lipoylprotein. Dihydrolipoylprotein + NAD+ <=> Lipoylprotein + NADH + H+ (R03815, EC 1.8.1.4). Catalysed by dihydrolipoyl dehydrogenase: lpdA.
4) From the substrate of step 2: Glycine + Tetrahydrofolate <=> Ammonia + 5,10-Methylenetetrahydrofolate. Glycine + Tetrahydrofolate + NAD+ <=> 5,10-Methylenetetrahydrofolate + Ammonia + CO2 + NADH + H+ (R01221, EC 1.4.1.27). Catalysed by glycine cleavage system P protein (glycine dehydrogenase): gcvP; dihydrolipoyl dehydrogenase: lpdA; glycine cleavage system T protein (aminomethyltransferase): gcvT; glycine cleavage system H protein: gcvH (KDH10_002299).

Reaction sequence 20:
1) 3-Methyl-2-oxobutanoic acid + Acetyl-CoA <=> alpha-Isopropylmalate. alpha-Isopropylmalate + CoA <=> Acetyl-CoA + 3-Methyl-2-oxobutanoic acid + H2O (R01213, EC 2.3.3.13). Catalysed by 2-isopropylmalate synthase: leuA (KDH10_003329).
2) alpha-Isopropylmalate => (2R,3S)-3-Isopropylmalate. alpha-Isopropylmalate <=> 2-Isopropylmaleate + H2O (R03968, EC 4.2.1.33). Catalysed by 3-isopropylmalate/(R)-2-methylmalate dehydratase large subunit: leuC (KDH10_003331); 3-isopropylmalate/(R)-2-methylmalate dehydratase small subunit: leuD (KDH10_003332). Then: (2R,3S)-3-Isopropylmalate <=> 2-Isopropylmaleate + H2O (R04001, EC 4.2.1.33). Catalysed by 3-isopropylmalate/(R)-2-methylmalate dehydratase large subunit: leuC; 3-isopropylmalate/(R)-2-methylmalate dehydratase small subunit: leuD.
3) (2R,3S)-3-Isopropylmalate <=> 4-Methyl-2-oxopentanoate. (2R,3S)-3-Isopropylmalate + NAD+ <=> (2S)-2-Isopropyl-3-oxosuccinate + NADH + H+ (R04426, EC 1.1.1.85). Catalysed by 3-isopropylmalate dehydrogenase: leuB (KDH10_003330). Then: 4-Methyl-2-oxopentanoate + CO2 <=> (2S)-2-Isopropyl-3-oxosuccinate (R01652). Non-enzymatic.

Reaction sequence 21:
1) D-Glucose 1-phosphate <=> dTDP-glucose. dTTP + D-Glucose 1-phosphate <=> Diphosphate + dTDP-glucose (R02328, EC 2.7.7.24). Catalysed by glucose-1-phosphate thymidylyltransferase: rfbA (KDH10_000105).
2) dTDP-glucose <=> dTDP-4-oxo-6-deoxy-D-glucose. dTDP-glucose <=> dTDP-4-oxo-6-deoxy-D-glucose + H2O (R06513, EC 4.2.1.46). Catalysed by dTDP-glucose 4,6-dehydratase: rfbB (KDH10_000104).
3) dTDP-4-oxo-6-deoxy-D-glucose <=> dTDP-4-dehydro-beta-L-rhamnose (R06514, EC 5.1.3.13). Catalysed by dTDP-4-dehydrorhamnose 3,5-epimerase: rfbC (KDH10_000107).
4) dTDP-4-dehydro-beta-L-rhamnose <=> dTDP-L-rhamnose. dTDP-L-rhamnose + NADP+ <=> dTDP-4-dehydro-beta-L-rhamnose + NADPH + H+ (R02777, EC 1.1.1.133). Catalysed by dTDP-4-dehydrorhamnose reductase: rfbD (KDH10_000106).

Reaction sequence 22:
1) Octanoyl-[acp] <=> [Lipoyl-carrier protein E2]-N6-octanoyl-L-lysine. Octanoyl-[acp] + Lipoyl-carrier protein E2 <=> [Lipoyl-carrier protein E2]-N6-octanoyl-L-lysine + Acyl-carrier protein (R12427, EC 2.3.1.181). Catalysed by lipoyl(octanoyl) transferase: lipB (KDH10_003901).
2) [Lipoyl-carrier protein E2]-N6-octanoyl-L-lysine <=> Enzyme N6-(dihydrolipoyl)lysine. [Lipoyl-carrier protein E2]-N6-octanoyl-L-lysine + [Fe-S] cluster scaffold protein carrying a [4Fe-4S]2+ cluster + 2 S-Adenosyl-L-methionine + 2 Reduced [2Fe-2S] ferredoxin + 8 H+ <=> Enzyme N6-(dihydrolipoyl)lysine + [Fe-S] cluster scaffold protein + 2 Hydrogen sulfide + 4 Fe2+ + 2 L-Methionine + 2 5'-Deoxyadenosine + 2 Oxidized [2Fe-2S] ferredoxin (R12423, EC 2.8.1.8). Catalysed by lipoyl synthase: lipA (KDH10_003900).
3) From the substrate of step 1: Octanoyl-[acp] <=> [Glycine cleavage system H]-N6-octanoyl-L-lysine. Octanoyl-[acp] + Glycine cleavage system H <=> [Glycine cleavage system H]-N6-octanoyl-L-lysine + Acyl-carrier protein (R12428, EC 2.3.1.181). Catalysed by lipoyl(octanoyl) transferase: lipB.
4) [Glycine cleavage system H]-N6-octanoyl-L-lysine <=> Dihydrolipoylprotein. [Glycine cleavage system H]-N6-octanoyl-L-lysine + [Fe-S] cluster scaffold protein carrying a [4Fe-4S]2+ cluster + 2 S-Adenosyl-L-methionine + 2 Reduced [2Fe-2S] ferredoxin + 8 H+ <=> Dihydrolipoylprotein + [Fe-S] cluster scaffold protein + 2 Hydrogen sulfide + 4 Fe2+ + 2 L-Methionine + 2 5'-Deoxyadenosine + 2 Oxidized [2Fe-2S] ferredoxin (R12424, EC 2.8.1.8). Catalysed by lipoyl synthase: lipA.

Reaction sequence 23:
1) Chorismate <=> Prephenate (R01715, EC 5.4.99.5). Catalysed by chorismate mutase / prephenate dehydratase: pheA (KDH10_000003).
2) Prephenate <=> Phenylpyruvate. Prephenate <=> Phenylpyruvate + H2O + CO2 (R01373, EC 4.2.1.51). Catalysed by chorismate mutase / prephenate dehydratase: pheA.
3) Phenylpyruvate <=> L-Phenylalanine. L-Phenylalanine + 2-Oxoglutarate <=> Phenylpyruvate + L-Glutamate (R00694, EC 2.6.1.1, 2.6.1.57, 2.6.1.9). Catalysed by aspartate aminotransferase: KDH10_001095; histidinol-phosphate aminotransferase: KDH10_001237; aromatic-amino-acid transaminase: KDH10_000986.

Reaction sequence 24 (genes listed for only part of it):
1) D-Ribulose 5-phosphate <=> D-Arabinose 5-phosphate. Reaction R01530.
2) D-Arabinose 5-phosphate <=> 3-Deoxy-D-manno-octulosonate 8-phosphate. 3-Deoxy-D-manno-octulosonate 8-phosphate + Orthophosphate <=> Phosphoenolpyruvate + D-Arabinose 5-phosphate + H2O (R03254, EC 2.5.1.55). Catalysed by 2-dehydro-3-deoxyphosphooctonate aldolase (KDO 8-P synthase): kdsA (KDH10_003942).
3) 3-Deoxy-D-manno-octulosonate 8-phosphate <=> 3-Deoxy-D-manno-octulosonate. 3-Deoxy-D-manno-octulosonate 8-phosphate + H2O <=> 3-Deoxy-D-manno-octulosonate + Orthophosphate (R03350, EC 3.1.3.45). Catalysed by 3-deoxy-D-manno-octulosonate 8-phosphate phosphatase (KDO 8-P phosphatase): kdsC (KDH10_003672).
4) 3-Deoxy-D-manno-octulosonate <=> CMP-3-deoxy-D-manno-octulosonate. CTP + 3-Deoxy-D-manno-octulosonate <=> Diphosphate + CMP-3-deoxy-D-manno-octulosonate (R03351, EC 2.7.7.38). Catalysed by 3-deoxy-manno-octulosonate cytidylyltransferase (CMP-KDO synthetase): kdsB (KDH10_000738).

Reaction sequence 25 (genes listed for only part of it):
1) Sulfate <=> Adenylyl sulfate. ATP + Sulfate <=> Diphosphate + Adenylyl sulfate (R00529, EC 2.7.7.4). Catalysed by sulfate adenylyltransferase subunit 1: cysN (KDH10_002337); sulfate adenylyltransferase subunit 2: cysD (KDH10_002338).
2) Adenylyl sulfate <=> 3'-Phosphoadenylyl sulfate. ATP + Adenylyl sulfate <=> ADP + 3'-Phosphoadenylyl sulfate (R00509, EC 2.7.1.25). Catalysed by adenylylsulfate kinase: cysC (KDH10_002335).
3) 3'-Phosphoadenylyl sulfate <=> Sulfite. Reaction R02021.
4) Sulfite <=> Hydrogen sulfide. Hydrogen sulfide + 3 NADP+ + 3 H2O <=> Sulfite + 3 NADPH + 3 H+ (R00858, EC 1.8.1.2). Catalysed by sulfite reductase (NADPH) hemoprotein beta-component: cysI (KDH10_002343).

Reaction sequence 26:
1) Choline <=> Betaine aldehyde. Choline + Acceptor <=> Betaine aldehyde + Reduced acceptor (R01025, EC 1.1.99.1). Catalysed by choline dehydrogenase: betA (KDH10_000918).
2) Betaine aldehyde <=> Betaine. Betaine aldehyde + NAD+ + H2O <=> Betaine + NADH + 2 H+ (R02565, EC 1.2.1.8). Catalysed by betaine-aldehyde dehydrogenase: betB (KDH10_000919). Alternatively: Betaine aldehyde + NADP+ + H2O <=> Betaine + NADPH + 2 H+ (R02566, EC 1.2.1.8). Catalysed by betaine-aldehyde dehydrogenase: betB.

Reaction sequence 27 (genes listed for only part of it):
1) D-Galactose <=> alpha-D-Galactose (R10619, EC 5.1.3.3). Catalysed by aldose 1-epimerase: KDH10_003478.
2) alpha-D-Galactose <=> alpha-D-Galactose 1-phosphate. ATP + alpha-D-Galactose <=> ADP + alpha-D-Galactose 1-phosphate (R01092, EC 2.7.1.6). Catalysed by galactokinase: galK (KDH10_003091), galK (KDH10_003479).
3) alpha-D-Galactose 1-phosphate + UDP-glucose <=> UDP-alpha-D-galactose + D-Glucose 1-phosphate. Reaction R00955.
4) UDP-alpha-D-galactose <=> UDP-glucose. UDP-glucose <=> UDP-alpha-D-galactose (R00291, EC 5.1.3.2). Catalysed by UDP-glucose 4-epimerase: galE (KDH10_001545).

Reaction sequence 28:
1) Phosphatidate <=> CDP-diacylglycerol. CTP + Phosphatidate <=> Diphosphate + CDP-diacylglycerol (R01799, EC 2.7.7.41). Catalysed by phosphatidate cytidylyltransferase: KDH10_001643.
2) CDP-diacylglycerol <=> Phosphatidylserine. CDP-diacylglycerol + L-Serine <=> CMP + Phosphatidylserine (R01800, EC 2.7.8.8). Catalysed by CDP-diacylglycerol---serine O-phosphatidyltransferase: pssA (KDH10_000888); CDP-diacylglycerol---serine O-phosphatidyltransferase: pssA (KDH10_003888).
3) Phosphatidylserine <=> Phosphatidylethanolamine. Phosphatidylserine <=> Phosphatidylethanolamine + CO2 (R02055, EC 4.1.1.65). Catalysed by phosphatidylserine decarboxylase: psd (KDH10_003744).

Reaction sequence 29 (genes listed for only part of it):
1) D-Glucose 1-phosphate <=> UDP-glucose. UTP + D-Glucose 1-phosphate <=> Diphosphate + UDP-glucose (R00289, EC 2.7.7.9). Catalysed by UTP--glucose-1-phosphate uridylyltransferase: galU (KDH10_000102), galU (KDH10_001478).
2) UDP-glucose <=> Amylose. Reaction R00292.
3) From the substrate of step 1: D-Glucose 1-phosphate <=> ADP-glucose. ATP + D-Glucose 1-phosphate <=> Diphosphate + ADP-glucose (R00948, EC 2.7.7.27). Catalysed by glucose-1-phosphate adenylyltransferase: glgC (KDH10_001130).
4) ADP-glucose <=> Amylose. Reaction R02421.
5) Amylose <=> Starch (R02110, EC 2.4.1.18). Catalysed by 1,4-alpha-glucan branching enzyme: glgB (KDH10_001133).

Reaction sequence 30 (genes listed for only part of it):
1) UDP-N-acetyl-alpha-D-glucosamine <=> UDP-N-acetyl-2-amino-2-deoxy-D-glucuronate. UDP-N-acetyl-alpha-D-glucosamine + 2 NAD+ + H2O <=> UDP-N-acetyl-2-amino-2-deoxy-D-glucuronate + 2 NADH + 2 H+ (R00421, EC 1.1.1.136). Catalysed by UDP-N-acetyl-D-glucosamine/UDP-N-acetyl-D-galactosamine dehydrogenase: tviB (KDH10_000085).
2) UDP-N-acetyl-2-amino-2-deoxy-D-glucuronate <=> UDP-2-acetamido-2-deoxy-alpha-D-ribo-hex-3-uluronate. Reaction R10140.
3) UDP-2-acetamido-2-deoxy-alpha-D-ribo-hex-3-uluronate <=> UDP-2-acetamido-3-amino-2,3-dideoxy-alpha-D-glucuronate. UDP-2-acetamido-2-deoxy-alpha-D-ribo-hex-3-uluronate + L-Glutamate <=> UDP-2-acetamido-3-amino-2,3-dideoxy-alpha-D-glucuronate + 2-Oxoglutarate (R10141, EC 2.6.1.98). Catalysed by UDP-2-acetamido-2-deoxy-ribo-hexuluronate aminotransferase: KDH10_000088.
4) UDP-2-acetamido-3-amino-2,3-dideoxy-alpha-D-glucuronate <=> UDP-2,3-diacetamido-2,3-dideoxy-alpha-D-glucuronate. Reaction R10100.
5) UDP-2,3-diacetamido-2,3-dideoxy-alpha-D-glucuronate <=> UDP-2,3-diacetamido-2,3-dideoxy-alpha-D-mannuronate (R09600, EC 5.1.3.23). Catalysed by UDP-GlcNAc3NAcA epimerase: wecB (KDH10_000090).

Reaction sequence 31:
1) L-Serine <=> O-Acetyl-L-serine. L-Serine + Acetyl-CoA <=> O-Acetyl-L-serine + CoA (R00586, EC 2.3.1.30). Catalysed by serine O-acetyltransferase: cysE (KDH10_001383).
2) O-Acetyl-L-serine + Hydrogen sulfide <=> L-Cysteine. O-Acetyl-L-serine + Hydrogen sulfide <=> L-Cysteine + Acetate (R00897, EC 2.5.1.47). Catalysed by cysteine synthase: KDH10_000846, cysK (KDH10_001439).

Reaction sequence 32:
1) L-Glutamate <=> gamma-L-Glutamyl-L-cysteine. ATP + L-Glutamate + L-Cysteine <=> ADP + Orthophosphate + gamma-L-Glutamyl-L-cysteine (R00894, EC 6.3.2.2). Catalysed by glutamate---cysteine ligase: KDH10_001899.
2) gamma-L-Glutamyl-L-cysteine <=> Glutathione. ATP + gamma-L-Glutamyl-L-cysteine + Glycine <=> ADP + Orthophosphate + Glutathione (R00497, EC 6.3.2.3). Catalysed by glutathione synthase: gshB (KDH10_002483).

Reaction sequence 33:
1) Acetyl-CoA <=> Acetyl phosphate. Acetyl-CoA + Orthophosphate <=> CoA + Acetyl phosphate (R00230, EC 2.3.1.8). Catalysed by phosphate acetyltransferase: pta (KDH10_001448).
2) Acetyl phosphate <=> Acetate. ATP + Acetate <=> ADP + Acetyl phosphate (R00315, EC 2.7.2.1). Catalysed by acetate kinase: KDH10_001447.

Reaction sequence 34:
1) Starch <=> D-Glucose 1-phosphate. Starch + Orthophosphate <=> Amylose + D-Glucose 1-phosphate (R02111, EC 2.4.1.1). Catalysed by 4-alpha-glucanotransferase: malQ (KDH10_001134); pullulanase: pulA (KDH10_001887).
2) D-Glucose 1-phosphate <=> D-Glucose 6-phosphate (R08639, EC 5.4.2.2). Catalysed by phosphoglucomutase: KDH10_000883.

Reaction sequence 35:
1) L-Proline <=> (S)-1-Pyrroline-5-carboxylate. L-Proline + Quinone <=> (S)-1-Pyrroline-5-carboxylate + Hydroquinone (R01253, EC 1.5.5.2). Catalysed by RHH-type transcriptional regulator, proline utilization regulon repressor / proline dehydrogenase / delta 1-pyrroline-5-carboxylate dehydrogenase: putA (KDH10_002458).
2) (S)-1-Pyrroline-5-carboxylate <=> L-Glutamate 5-semialdehyde. L-Glutamate 5-semialdehyde <=> (S)-1-Pyrroline-5-carboxylate + H2O (R03314). Non-enzymatic.
3) L-Glutamate 5-semialdehyde <=> L-Glutamate. L-Glutamate 5-semialdehyde + NADP+ + H2O <=> L-Glutamate + NADPH + H+ (R13148, EC 1.2.1.88). Catalysed by RHH-type transcriptional regulator, proline utilization regulon repressor / proline dehydrogenase / delta 1-pyrroline-5-carboxylate dehydrogenase: putA.

Reaction sequence 36 (genes listed for only part of it):
1) 5-Phospho-alpha-D-ribose 1-diphosphate + L-Glutamine <=> 5-Phosphoribosylamine. 5-Phosphoribosylamine + Diphosphate + L-Glutamate <=> L-Glutamine + 5-Phospho-alpha-D-ribose 1-diphosphate + H2O (R01072, EC 2.4.2.14). Catalysed by amidophosphoribosyltransferase: purF (KDH10_001467).
2) 5-Phosphoribosylamine <=> 5'-Phosphoribosylglycinamide. ATP + 5-Phosphoribosylamine + Glycine <=> ADP + Orthophosphate + 5'-Phosphoribosylglycinamide (R04144, EC 6.3.4.13). Catalysed by phosphoribosylamine---glycine ligase: purD (KDH10_002531).
3) 5'-Phosphoribosylglycinamide <=> 5'-Phosphoribosyl-N-formylglycinamide. 10-Formyltetrahydrofolate + 5'-Phosphoribosylglycinamide <=> Tetrahydrofolate + 5'-Phosphoribosyl-N-formylglycinamide (R04325, EC 2.1.2.2). Catalysed by phosphoribosylglycinamide formyltransferase 1: purN (KDH10_000480). Alternatively: Formate + ATP + 5'-Phosphoribosylglycinamide <=> ADP + Orthophosphate + 5'-Phosphoribosyl-N-formylglycinamide (R06974, EC 6.3.1.21). Catalysed by phosphoribosylglycinamide formyltransferase 2: purT (KDH10_003989).
4) 5'-Phosphoribosyl-N-formylglycinamide <=> 2-(Formamido)-N1-(5'-phosphoribosyl)acetamidine. ATP + 5'-Phosphoribosyl-N-formylglycinamide + L-Glutamine + H2O <=> ADP + Orthophosphate + 2-(Formamido)-N1-(5'-phosphoribosyl)acetamidine + L-Glutamate (R04463, EC 6.3.5.3). Catalysed by phosphoribosylformylglycinamidine synthase: purL (KDH10_001776).
5) 2-(Formamido)-N1-(5'-phosphoribosyl)acetamidine <=> Aminoimidazole ribotide. Reaction R04208.
6) Aminoimidazole ribotide <=> 5-Carboxyamino-1-(5-phospho-D-ribosyl)imidazole. ATP + Aminoimidazole ribotide + HCO3- <=> ADP + Orthophosphate + 5-Carboxyamino-1-(5-phospho-D-ribosyl)imidazole (R07404, EC 6.3.4.18). Catalysed by 5-(carboxyamino)imidazole ribonucleotide synthase: purK (KDH10_001895).
7) 5-Carboxyamino-1-(5-phospho-D-ribosyl)imidazole <=> 1-(5-Phospho-D-ribosyl)-5-amino-4-imidazolecarboxylate (R07405, EC 5.4.99.18). Catalysed by 5-(carboxyamino)imidazole ribonucleotide mutase: purE (KDH10_001894).
8) 1-(5-Phospho-D-ribosyl)-5-amino-4-imidazolecarboxylate <=> 1-(5'-Phosphoribosyl)-5-amino-4-(N-succinocarboxamide)-imidazole. Reaction R04591.
9) 1-(5'-Phosphoribosyl)-5-amino-4-(N-succinocarboxamide)-imidazole <=> 1-(5'-Phosphoribosyl)-5-amino-4-imidazolecarboxamide. Reaction R04559.
10) 1-(5'-Phosphoribosyl)-5-amino-4-imidazolecarboxamide <=> 1-(5'-Phosphoribosyl)-5-formamido-4-imidazolecarboxamide. 10-Formyltetrahydrofolate + 1-(5'-Phosphoribosyl)-5-amino-4-imidazolecarboxamide <=> Tetrahydrofolate + 1-(5'-Phosphoribosyl)-5-formamido-4-imidazolecarboxamide (R04560, EC 2.1.2.3). Catalysed by phosphoribosylaminoimidazolecarboxamide formyltransferase / IMP cyclohydrolase: purH (KDH10_002530).
11) 1-(5'-Phosphoribosyl)-5-formamido-4-imidazolecarboxamide <=> IMP. IMP + H2O <=> 1-(5'-Phosphoribosyl)-5-formamido-4-imidazolecarboxamide (R01127, EC 3.5.4.10). Catalysed by phosphoribosylaminoimidazolecarboxamide formyltransferase / IMP cyclohydrolase: purH.

Reaction sequence 37 (genes listed for only part of it):
1) beta-D-Glucose 6-phosphate <=> D-Glucono-1,5-lactone 6-phosphate. Reaction R02736 (zwf), as in step 1 of reaction sequence 16. Alternatively: Reaction R10907 (zwf), as in step 1 of reaction sequence 16.
2) D-Glucono-1,5-lactone 6-phosphate <=> 6-Phospho-D-gluconate. Reaction R02035 (pgl), as in step 2 of reaction sequence 16.
3) 6-Phospho-D-gluconate <=> D-Ribulose 5-phosphate. Reaction R01528 (gndA), as in step 3 of reaction sequence 16. Alternatively: Reaction R10221 (gndA), as in step 3 of reaction sequence 16.
4) D-Ribulose 5-phosphate <=> D-Xylulose 5-phosphate (R01529, EC 5.1.3.1). Catalysed by ribulose-phosphate 3-epimerase: rpe (KDH10_002646).
5) From the product of step 3: D-Ribulose 5-phosphate <=> D-Ribose 5-phosphate. D-Ribose 5-phosphate <=> D-Ribulose 5-phosphate (R01056, EC 5.3.1.6). Catalysed by ribose 5-phosphate isomerase A: rpiA (KDH10_002167).
6) D-Ribose 5-phosphate + D-Xylulose 5-phosphate <=> Sedoheptulose 7-phosphate + D-Glyceraldehyde 3-phosphate. Reaction R01641.
7) Sedoheptulose 7-phosphate + D-Glyceraldehyde 3-phosphate <=> D-Erythrose 4-phosphate + D-Fructose 6-phosphate (R08575, EC 2.2.1.2). Catalysed by transaldolase: tal (KDH10_000016).
8) D-Erythrose 4-phosphate + D-Xylulose 5-phosphate <=> D-Fructose 6-phosphate + D-Glyceraldehyde 3-phosphate. Reaction R01067.
9) D-Fructose 6-phosphate <=> alpha-D-Glucose 6-phosphate. Reaction R13199.
10) alpha-D-Glucose 6-phosphate <=> beta-D-Glucose 6-phosphate (R02739, EC 5.1.3.15). Catalysed by glucose-6-phosphate 1-epimerase: KDH10_000650.

Reaction sequence 38:
1) D-Glyceraldehyde 3-phosphate + Pyruvate <=> 1-Deoxy-D-xylulose 5-phosphate. Pyruvate + D-Glyceraldehyde 3-phosphate <=> 1-Deoxy-D-xylulose 5-phosphate + CO2 (R05636, EC 2.2.1.7). Catalysed by 1-deoxy-D-xylulose-5-phosphate synthase: dxs (KDH10_000139).
2) 1-Deoxy-D-xylulose 5-phosphate <=> 2-C-Methyl-D-erythritol 4-phosphate. 2-C-Methyl-D-erythritol 4-phosphate + NADP+ <=> 1-Deoxy-D-xylulose 5-phosphate + NADPH + H+ (R05688, EC 1.1.1.267). Catalysed by 1-deoxy-D-xylulose-5-phosphate reductoisomerase: ispC (KDH10_001642).

Name of this pathway: Metabolic pathways - Shewanella vesiculosa
KEGG pathway svm01100
